A KEGG organism pathway
Organism: Francisella tularensis subsp. holarctica FSC200 (Prokaryotes > Bacteria > other Gammaproteobacteria > Francisella)
Projected from a reference pathway through KEGG orthologs, so not all of it need apply to this organism.

## Reaction sequence 1 (genes listed for only part of it)
Step 1: Chorismate <=> 4-Hydroxybenzoate. 4-Hydroxybenzoate + Pyruvate <=> Chorismate (R01302, EC 4.1.3.40). Catalysed by chorismate lyase: ubiC (FTS_0350).
Step 2: 4-Hydroxybenzoate + all-trans-Polyprenyl diphosphate => 4-Hydroxy-3-polyprenylbenzoate. all-trans-Polyprenyl diphosphate + 4-Hydroxybenzoate <=> 4-Hydroxy-3-polyprenylbenzoate + Diphosphate (R05000, EC 2.5.1.39). Catalysed by 4-hydroxybenzoate polyprenyltransferase: ubiA (FTS_0349).
Step 3: 4-Hydroxy-3-polyprenylbenzoate => 2-Polyprenylphenol. Reaction R04985. No gene is listed for this step.
Step 4: 2-Polyprenylphenol => 2-Polyprenyl-6-hydroxyphenol. 2-Polyprenylphenol + NADPH + H+ + Oxygen <=> 2-Polyprenyl-6-hydroxyphenol + NADP+ + H2O (R08768, EC 1.14.13.240). Catalysed by 2-polyprenylphenol 6-hydroxylase: ubiF (FTS_0727).
Step 5: 2-Polyprenyl-6-hydroxyphenol => 2-Polyprenyl-6-methoxyphenol. 2-Polyprenyl-6-hydroxyphenol + S-Adenosyl-L-methionine <=> 2-Polyprenyl-6-methoxyphenol + S-Adenosyl-L-homocysteine (R08769, EC 2.1.1.222). Catalysed by 2-polyprenyl-6-hydroxyphenyl methylase / 3-demethylubiquinone-9 3-methyltransferase: ubiG (FTS_1599).
Step 6: 2-Polyprenyl-6-methoxyphenol => 2-Methoxy-6-all-trans-polyprenyl-1,4-benzoquinol. 2-Polyprenyl-6-methoxyphenol + Oxygen <=> 2-Methoxy-6-all-trans-polyprenyl-1,4-benzoquinol + H2O (R12658, EC 1.14.13.-). Catalysed by 2-octaprenyl-6-methoxyphenol hydroxylase: ubiH (FTS_0726).
Step 7: 2-Methoxy-6-all-trans-polyprenyl-1,4-benzoquinol => 5-Methoxy-2-methyl-3-(all-trans-polyprenyl)benzene-1,4-diol. S-Adenosyl-L-methionine + 2-Methoxy-6-all-trans-polyprenyl-1,4-benzoquinol <=> S-Adenosyl-L-homocysteine + 5-Methoxy-2-methyl-3-(all-trans-polyprenyl)benzene-1,4-diol (R09737, EC 2.1.1.201). Catalysed by demethylmenaquinone methyltransferase / 2-methoxy-6-polyprenyl-1,4-benzoquinol methylase: ubiE (FTS_0396).
Step 8: 5-Methoxy-2-methyl-3-(all-trans-polyprenyl)benzene-1,4-diol => 3-Demethylubiquinol. 5-Methoxy-2-methyl-3-(all-trans-polyprenyl)benzene-1,4-diol + Reduced acceptor + Oxygen <=> 3-Demethylubiquinol + Acceptor + H2O (R12067, EC 1.14.99.60). Catalysed by 3-demethoxyubiquinol 3-hydroxylase: FTS_0969.
Step 9: 3-Demethylubiquinol => Ubiquinol. S-Adenosyl-L-methionine + 3-Demethylubiquinol <=> S-Adenosyl-L-homocysteine + Ubiquinol (R12657, EC 2.1.1.64). Catalysed by 2-polyprenyl-6-hydroxyphenyl methylase / 3-demethylubiquinone-9 3-methyltransferase: ubiG.

## Further reactions
- Demethylmenaquinol => Menaquinol. Demethylmenaquinol + S-Adenosyl-L-methionine <=> Menaquinol + S-Adenosyl-L-homocysteine (R09736, EC 2.1.1.163). Catalysed by demethylmenaquinone methyltransferase / 2-methoxy-6-polyprenyl-1,4-benzoquinol methylase: ubiE.
- 6-Amino-6-deoxyfutalosine => Dehypoxanthine futalosine. 6-Amino-6-deoxyfutalosine + H2O <=> Dehypoxanthine futalosine + Adenine (R10668, EC 3.2.2.30). Catalysed by adenosylhomocysteine/aminodeoxyfutalosine nucleosidase: mtn (FTS_0464).
- Phylloquinone => Phylloquinol. Phylloquinone + NADH + H+ <=> Phylloquinol + NAD+ (R03816, EC 1.6.5.2). Catalysed by NAD(P)H dehydrogenase (quinone): wrbA (FTS_1886).
- Links 2-Polyprenyl-3-methyl-6-methoxy-1,4-benzoquinone and 2-Polyprenyl-3-methyl-5-hydroxy-6-methoxy-1,4-benzoquinone. 2-Polyprenyl-3-methyl-6-methoxy-1,4-benzoquinone + Reduced acceptor + Oxygen <=> 2-Polyprenyl-3-methyl-5-hydroxy-6-methoxy-1,4-benzoquinone + Acceptor + H2O (R08775, EC 1.14.13.-). Catalysed by 3-demethoxyubiquinol 3-hydroxylase: FTS_0969.
- Menaquinone => Menaquinol. Menaquinone + H+ + NADH <=> Menaquinol + NAD+ (R02964, EC 1.6.5.2). Catalysed by NAD(P)H dehydrogenase (quinone): wrbA.
- 2-Polyprenyl-6-methoxyphenol + Oxygen <=> 2-Polyprenyl-6-methoxy-1,4-benzoquinone + H2O (R08773, EC 1.14.13.-). Catalysed by 2-octaprenyl-6-methoxyphenol hydroxylase: ubiH.
- 2-Polyprenyl-6-methoxy-1,4-benzoquinone + S-Adenosyl-L-methionine <=> 2-Polyprenyl-3-methyl-6-methoxy-1,4-benzoquinone + S-Adenosyl-L-homocysteine (R08774). Catalysed by demethylmenaquinone methyltransferase / 2-methoxy-6-polyprenyl-1,4-benzoquinol methylase: ubiE.

The pathway described above: Ubiquinone and other terpenoid-quinone biosynthesis - Francisella tularensis subsp. holarctica FSC200
KEGG pathway fti00130
Class: Metabolism > Metabolism of cofactors and vitamins

Ubiquinone (UQ), also called coenzyme Q, and plastoquinone (PQ) are electron carriers in oxidative phosphorylation and photosynthesis, respectively. The quinoid nucleus of ubiquinone is derived from the shikimate pathway; 4-hydroxybenzoate is directly formed from chorismate in bacteria, while it can be formed from either chorismate or tyrosine in yeast. The following biosynthesis of terpenoid moiety involves reactions of prenylation, decarboxylation, and three hydroxylations alternating with three methylations. The order of these reactions are somewhat different between bacteria and yeast. Phylloquinone (vitamin K1), menaquinone (vitamin K2), and tocopherol (vitamin E) are fat-soluble vitamins. Phylloquinone is a compound present in all photosynthetic plants serving as a cofactor for photosystem I-mediated electron transport. Menaquinone is an obligatory component of the electron-transfer pathway in bacteria.
